Fatty acid elongation in Furfurilactobacillus siliginis
Subsystem of Lactobacillus siliginis strain DSM 22696 (Tjmoutinho/Lactobacillus), a genome-scale metabolic model of Furfurilactobacillus siliginis. It holds 6 reactions and 1 gene.
The model file names no subsystems; reactions are grouped by the subsystem or pathway that their identifiers have in BiGG, VMH, KEGG or MetaCyc, so a group may be only a fragment of its pathway.

reaction | equation | compartment | EC | gene rule | PMID
rxn03248_c: Hexanoyl-CoA:acetyl-CoA C-acyltransferase | Acetyl-CoA + Hexanoyl-CoA <-> CoA + 3-Oxooctanoyl-CoA | cytosol | 2.3.1.16 | 348151_._3_._peg_._655 | -
rxn02680_c: Octanoyl-CoA:acetyl-CoA C-acyltransferase | Acetyl-CoA + Octanoyl-CoA <-> CoA + 3-Oxodecanoyl-CoA | cytosol | 2.3.1.16 | 348151_._3_._peg_._655 | -
rxn02804_c: myristoyl-CoA:acetylCoA C-myristoyltransferase | Acetyl-CoA + Myristoyl-CoA <-> CoA + 3-Oxopalmitoyl-CoA | cytosol | 2.3.1.155, 2.3.1.16 | 348151_._3_._peg_._655 | -
rxn03243_c: Decanoyl-CoA:acetyl-CoA C-acyltransferase | Acetyl-CoA + Decanoyl-CoA <-> CoA + 3-Oxododecanoyl-CoA | cytosol | 2.3.1.16 | 348151_._3_._peg_._655 | -
rxn00874_c: butanoyl-CoA:acetyl-CoA C-butanoyltransferase | Acetyl-CoA + Butyryl-CoA <-> CoA + 3-Oxohexanoyl-CoA | cytosol | 2.3.1.16, 2.3.1.9 | 348151_._3_._peg_._655 or 348151_._3_._peg_._655 | -
rxn06510_c: Lauroyl-CoA:acetyl-CoA C-acyltransferase | Acetyl-CoA + Lauroyl-CoA <-> CoA + 3-Oxotetradecanoyl-CoA | cytosol | 2.3.1.16 | 348151_._3_._peg_._655 | -